61647.65 (emmamglass/ProbioticsAndWomensHealth): Pentose and glucuronate interconversions
Organism: Pluralibacter gergoviae
21 reactions and 32 genes.
The model file names no subsystems; reactions are grouped by the subsystem or pathway that their identifiers have in BiGG, VMH, KEGG or MetaCyc, so a group may be only a fragment of its pathway.
Identifiers like maad:AZF01_02615 are KEGG genes, often of other species, which seem to stand in for this genome's matching genes.

reaction | equation | compartment | EC | gene rule | PMID
ATP:D-ribulose 5-phosphotransferase | alpha-D-Ribulose + ATP <=> ADP + H+ + D-Ribulose5-phosphate | cytosol | 2.7.1.16 | maad:AZF01_02615 or pge:LG71_24760 | -
D-mannonate hydro-lyase | D-Mannonate => 2-keto-3-deoxygluconate + H2O | cytosol | 4.2.1.8 | pge:LG71_12375 or csz:CSSP291_08550 or sgl:SG1838 or pge:LG71_20350 | -
2-Dehydro-3-deoxy-D-gluconate:NAD+ 5-oxidoreductase | NAD + 2-keto-3-deoxygluconate <=> 2,5-Diketo-3-deoxy-D-gluconate + NADH + H+ | cytosol | 1.1.1.125, 1.1.1.127 | pge:LG71_09070 or oih:OB2814 or ful:C4N20_11160 or gba:J421_0370 | -
5-Dehydro-4-deoxy-D-glucuronate ketol-isomerase | 5-Dehydro-4-deoxy-D-glucuronate <=> 2,5-Diketo-3-deoxy-D-gluconate | cytosol | 5.3.1.17 | pge:LG71_09065 | -
D-arabinitol:NAD 4-oxidoreductase | D-Lyxitol + NAD <=> D-Lyxulose + NADH + H+ | cytosol | 1.1.1.11 | pge:LG71_11730 or psts:E05_23030 | -
D-xylose aldose-ketose-isomerase | alpha-D-Xylose <=> D-Lyxulose | cytosol | 5.3.1.5 | pge:LG71_02070 or cohn:KCTCHS21_33930 | -
2,3-cis-polyol(DPN) dehydrogenase (C3-5) | Xylitol + NAD <=> NADH + H+ + D-Lyxulose | cytosol | 1.1.1.9 | lpil:LIP_2200 | -
Xylulokinase | ATP + D-Lyxulose <=> ADP + H+ + D-Xylulose5-phosphate | cytosol | 2.7.1.17 | pge:LG71_11735 or pge:LG71_02065 | -
L-ribulose-5-phosphate 4-epimerase | L-ribulose-5-phosphate <=> D-Xylulose5-phosphate | cytosol | 5.1.3.4 | pge:LG71_24770 | -
Atp:L-Xylulose 1-Phosphotransferase | L-Lyxulose + ATP <=> L-Xylulose 1-phosphate + ADP + H+ | cytosol | 2.7.1.5 | pge:LG71_04595 | -
L-Xylulose 1-Phosphate Glycolaldehyde-Lyase (Glycerone-Phosphate-Forming) | L-Xylulose 1-phosphate <=> Glycerone-phosphate + Glycolaldehyde | cytosol | 4.1.2.19 | pge:LG71_04585 | -
GALU | UTP + Glucose-1-phosphate <=> PPi + UDP-glucose | cytosol | 2.7.7.9 | pge:LG71_12930 or pge:LG71_15115 | -
D-Altronate Hydro-Lyase (2-Dehydro-3-Deoxy-D-Gluconate-Forming) | D-Altronate => H2O + 2-keto-3-deoxygluconate | cytosol | 4.2.1.7 | pge:LG71_00775 | -
D-Mannonate:NAD+ 5-oxidoreductase | D-Mannonate + NAD <=> D-Fructuronate + NADH + H+ | cytosol | 1.1.1.57 | kpm:KPHS_36710 or pge:LG71_16470 | -
D-glucuronate aldose-ketose-isomerase | beta-D-Glucuronic acid <=> D-Fructuronate | cytosol | 5.3.1.12 | pge:LG71_00780 | -
D-Galacturonate aldose-ketose-isomerase | galacturonate <=> D-Tagaturonate | cytosol | 5.3.1.12 | pge:LG71_00780 | -
D-Altronate:NAD+ 3-oxidoreductase | NAD + D-Altronate <=> NADH + H+ + D-Tagaturonate | cytosol | 1.1.1.58 | sbu:SpiBuddy_3010 or pge:LG71_16805 | -
L-Gulonate:NAD+ 3-oxidoreductase | NAD + Gulonate <=> 3-Dehydro-L-gulonate + NADH + H+ | cytosol | 1.1.1.45 | pge:LG71_09120 | -
2,5-dioxopentanoate:NADP+ 5-oxidoreductase | 2,5-Dioxopentanoate + H2O + NADP <=> NADPH + 2-Oxoglutarate + 2 H+ | cytosol | 1.2.1.26, 1.2.1.3 | pge:LG71_16175 | -
L-Arabinose aldose-ketose-isomerase | alpha-L-Arabinose <=> L-Ribulose | cytosol | 5.3.1.4 | pge:LG71_24765 | -
ATP:L-ribulose 5-phosphotransferase | L-Ribulose + ATP <=> L-ribulose-5-phosphate + ADP + H+ | cytosol | 2.7.1.16 | pge:LG71_24760 | -

Genes: maad:AZF01_02615, pge:LG71_24760, pge:LG71_12375, csz:CSSP291_08550, sgl:SG1838, pge:LG71_20350, pge:LG71_11730, psts:E05_23030, pge:LG71_09065, pge:LG71_02070, cohn:KCTCHS21_33930, pge:LG71_09070, oih:OB2814, ful:C4N20_11160, gba:J421_0370, lpil:LIP_2200, pge:LG71_04595, pge:LG71_12930, pge:LG71_15115, pge:LG71_24770, pge:LG71_00775, kpm:KPHS_36710, pge:LG71_16470, pge:LG71_04585, pge:LG71_11735, pge:LG71_02065, pge:LG71_00780, pge:LG71_09120, pge:LG71_16175, sbu:SpiBuddy_3010, pge:LG71_16805, pge:LG71_24765